One subsystem of SR_LR_Cellulose (itsamit/BovineGut), a genome-scale metabolic model of an organism or community that the file does not name: 10 reactions and 5 genes.
The model file names no subsystems; reactions are grouped by the subsystem or pathway that their identifiers have in BiGG, VMH, KEGG or MetaCyc, so a group may be only a fragment of its pathway.

1. L-Isoleucine:2-oxoglutarate aminotransferase, EC 2.6.1.42
   L-Isoleucine + 2-Oxoglutarate <=> 3MOP + L-Glutamate  (c0sr)
   Genes: fig|6666666.1104745.peg.2542

2. L-Valine:2-oxoglutarate aminotransferase, EC 2.6.1.42, 2.6.1.6
   L-Valine + 2-Oxoglutarate <=> L-Glutamate + 3-Methyl-2-oxobutanoate  (c0sr)
   Genes: fig|6666666.1104745.peg.2542

3. L-Leucine:2-oxoglutarate aminotransferase, EC 2.6.1.42, 2.6.1.6, 2.6.1.67
   2-Oxoglutarate + L-Leucine <=> L-Glutamate + 4MOP  (c0sr)
   Genes: fig|6666666.1104745.peg.2542

4. (S)-3-Hydroxyisobutyryl-CoA hydro-lyase, EC 4.2.1.17
   Methacrylyl-CoA + H2O <=> (S)-3-Hydroxyisobutyryl-CoA  (c0sr)
   Genes: fig|6666666.1104745.peg.365

5. (2S,3S)-3-Hydroxy-2-methylbutanoyl-CoA hydro-liase, EC 4.2.1.17
   2-methyl-3-hydroxy-butyryl-CoA <=> Tiglyl-CoA + H2O  (c0sr)
   Genes: fig|6666666.1104745.peg.365

6. Methylmalonyl CoA epimerase, EC 5.1.99.1
   L-methylmalonyl-CoA <=> D-methylmalonyl-CoA  (c0sr)
   Genes: fig|6666666.1104745.peg.564

7. Methylmalonyl CoA CoA carbonylmutase, EC 5.4.99.2
   L-methylmalonyl-CoA <=> Succinyl-CoA  (c0sr)
   Genes: fig|6666666.1104745.peg.567

8. L-Isoleucine:2-oxoglutarate aminotransferase, EC 2.6.1.42
   L-Isoleucine + 2-Oxoglutarate <=> 3MOP + L-Glutamate  (c0lr)
   Genes: fig|6666666.1104740.peg.1721

9. L-Valine:2-oxoglutarate aminotransferase, EC 2.6.1.42, 2.6.1.6
   L-Valine + 2-Oxoglutarate <=> 3-Methyl-2-oxobutanoate + L-Glutamate  (c0lr)
   Genes: fig|6666666.1104740.peg.1721

10. L-Leucine:2-oxoglutarate aminotransferase, EC 2.6.1.42, 2.6.1.6, 2.6.1.67
   2-Oxoglutarate + L-Leucine <=> 4MOP + L-Glutamate  (c0lr)
   Genes: fig|6666666.1104740.peg.1721

Genes: fig|6666666.1104745.peg.2542, fig|6666666.1104745.peg.365, fig|6666666.1104745.peg.564, fig|6666666.1104745.peg.567, fig|6666666.1104740.peg.1721

Subsystem: Valine, leucine and isoleucine degradation